Cardiolipin Biosynthesis CL(a-13:0/18:2(9Z,11Z)/a-15:0/i-20:0) (SMP0043372, PW044276)

Organism: Homo sapiens
Category: Metabolite Pathway / Disease

Reactions
1. NADH + Dihydroxyacetone phosphate + Hydrogen Ion => NAD + Glycerol 3-phosphate; catalyst: Glycerol-3-phosphate dehydrogenase [NAD(+)], cytoplasmic (GPD1)
2. Anteisotridecanoyl-CoA + Glycerol 3-phosphate => Coenzyme A + LPA(a-13:0/0:0); catalyst: Glycerol-3-phosphate acyltransferase 1, mitochondrial (GPAM)
3. LPA(a-13:0/0:0) + (9Z,11Z)-Octadecadienoyl-CoA => Coenzyme A + PA(a-13:0/18:2(9Z,11Z)); catalyst: 1-acyl-sn-glycerol-3-phosphate acyltransferase epsilon (AGPAT5)
4. Cytidine triphosphate + PA(a-13:0/18:2(9Z,11Z)) => CDP-DG(a-13:0/18:2(9Z,11Z)) + Pyrophosphate; catalyst: Phosphatidate cytidylyltransferase 2 (CDS2); EC 2.7.7.41
5. CDP-DG(a-13:0/18:2(9Z,11Z)) + Glycerol 3-phosphate => Cytidine monophosphate + PGP(a-13:0/18:2(9Z,11Z)); catalyst: CDP-diacylglycerol--glycerol-3-phosphate 3-phosphatidyltransferase, mitochondrial (PGS1); EC 2.7.8.5
6. Water + PGP(a-13:0/18:2(9Z,11Z)) => PG(a-13:0/18:2(9Z,11Z)) + Phosphate; catalyst: Phosphatidylglycerophosphatase and protein-tyrosine phosphatase 1 (PTPMT1)
7. PG(a-13:0/18:2(9Z,11Z)) + CDP-DG(a-15:0/i-20:0) => Cytidine monophosphate + CL(a-13:0/18:2(9Z,11Z)/a-15:0/i-20:0); catalyst: Cardiolipin synthase (CRLS1)

Linked pathways
Glycolysis via Dihydroxyacetone phosphate

Proteins
Phosphatidate cytidylyltransferase 2 (CDS2, O95674); Cardiolipin synthase (CRLS1, Q9UJA2); CDP-diacylglycerol--glycerol-3-phosphate 3-phosphatidyltransferase, mitochondrial (PGS1, Q32NB8); Glycerol-3-phosphate acyltransferase 1, mitochondrial (GPAM, Q9HCL2); Glycerol-3-phosphate dehydrogenase [NAD(+)], cytoplasmic (GPD1, P21695); Phosphatidylglycerophosphatase and protein-tyrosine phosphatase 1 (PTPMT1, Q8WUK0); 1-acyl-sn-glycerol-3-phosphate acyltransferase epsilon (AGPAT5, Q9NUQ2)

Metabolites
(9Z,11Z)-Octadecadienoyl-CoA; Anteisotridecanoyl-CoA; CDP-DG(a-13:0/18:2(9Z,11Z)); CDP-DG(a-15:0/i-20:0); CL(a-13:0/18:2(9Z,11Z)/a-15:0/i-20:0); Coenzyme A; Cytidine monophosphate; Cytidine triphosphate; Dihydroxyacetone phosphate; Glycerol 3-phosphate; Hydrogen Ion; LPA(a-13:0/0:0); NAD; NADH; PA(a-13:0/18:2(9Z,11Z)); PG(a-13:0/18:2(9Z,11Z)); PGP(a-13:0/18:2(9Z,11Z)); Phosphate; Pyrophosphate; Water

Description
Cardiolipin (CL) is an important component of the inner mitochondrial membrane where it constitutes about 20% of the total lipid composition. It is essential for the optimal function of numerous enzymes that are involved in mitochondrial energy metabolism. (Wikipedia) Cardiolipin biosynthesis occurs mainly in the mitochondria, but there also exists an alternative synthesis route for CDP-diacylglycerol that takes place in the endoplasmic reticulum. This second route may supplement this pathway. All membrane-localized enzymes are coloured dark green in the image. First, dihydroxyacetone phosphate (or glycerone phosphate) from glycolysis is used by the cytosolic enzyme glycerol-3-phosphate dehydrogenase [NAD(+)] to synthesize sn-glycerol 3-phosphate. Second, the mitochondrial outer membrane enzyme glycerol-3-phosphate acyltransferase esterifies an acyl-group to the sn-1 position of sn-glycerol 3-phosphate to form 1-acyl-sn-glycerol 3-phosphate (lysophosphatidic acid or LPA). Third, the enzyme 1-acyl-sn-glycerol-3-phosphate acyltransferase converts LPA into phosphatidic acid (PA or 1,2-diacyl-sn-glycerol 3-phosphate) by esterifying an acyl-group to the sn-2 position of the glycerol backbone. PA is then transferred to the inner mitochondrial membrane to continue cardiolipin synthesis. Fourth, magnesium-dependent phosphatidate cytidylyltransferase catalyzes the conversion of PA into CDP-diacylglycerol. Fifth, CDP-diacylglycerol--glycerol-3-phosphate 3-phosphatidyltransferase synthesizes phosphatidylglycerophosphate (PGP). Sixth, phosphatidylglycerophosphatase and protein-tyrosine phosphatase dephosphorylates PGP to form phosphatidylglycerol (PG). Last, cardiolipin synthase catalyzes the synthesis of cardiolipin by transferring a phosphatidyl group from a second CDP-diacylglycerol to PG. It requires a divalent metal cation cofactor. Newly synthesized cardiolipins undergo remodeling, a process carried out by the enzyme tafazzin. A mutated tafazzin gene disrupts this post-synthetic remodeling and causes Barth syndrome (BTHS), an X-linked human disease (PMID: 16973164). BTHS patients seem to lack acyl specificity and consequently, many potential cardiolipin species can exist (PMID: 16226238).

References
PMID 16678169, PMID 21173190, PMID 22409430, PMID 18238778, PMID 16460752, PMID 24549054, PMID 7772607, PMID 14702039, PMID 17974005